AGORA2 Escherichia coli PA10: Peptide metabolism
Organism: Escherichia coli PA10
18 reactions and 9 genes.

- L-alanyl-L-aspartate + Water <-> L-alanine + L-aspartate in the cytosol. Hydrolysis of L-alanyl-L-aspartate (EC 3.4.11.23), encoded by ECPA10_RS01220 or ECPA10_RS28930 or ECPA10_RS18475 or ECPA10_RS06115 or ECPA10_RS01790 or (ECPA10_RS30425 or ECPA10_RS30430) or ECPA10_RS19160 or (ECPA10_RS30425 or ECPA10_RS30430 or ECPA10_RS29235).
- L-alanyl-L-glutamine + Water <-> L-alanine + L-glutamine in the cytosol. Hydrolysis of L-alanyl-L-glutamine (EC 3.4.11.23), encoded by ECPA10_RS01220 or ECPA10_RS28930 or ECPA10_RS18475 or ECPA10_RS06115 or ECPA10_RS01790 or (ECPA10_RS30430 or ECPA10_RS30425) or ECPA10_RS19160 or (ECPA10_RS29235 or ECPA10_RS30425 or ECPA10_RS30430).
- L-alanyl-L-glutamate + Water <-> L-alanine + L-glutamate in the cytosol. Hydrolysis of L-alanyl-L-glutamate (EC 3.4.11.23), encoded by ECPA10_RS01220 or ECPA10_RS28930 or ECPA10_RS18475 or ECPA10_RS06115 or ECPA10_RS01790 or (ECPA10_RS30430 or ECPA10_RS30425) or ECPA10_RS19160 or (ECPA10_RS29235 or ECPA10_RS30425 or ECPA10_RS30430).
- L-alanylglycine + Water <-> L-alanine + Glycine in the cytosol. Hydrolysis of L-alanylglycine (EC 3.4.11.23), encoded by ECPA10_RS01220 or ECPA10_RS28930 or ECPA10_RS18475 or ECPA10_RS06115 or ECPA10_RS01790 or (ECPA10_RS30430 or ECPA10_RS30425) or ECPA10_RS19160 or (ECPA10_RS29235 or ECPA10_RS30425 or ECPA10_RS30430).
- L-alanyl-L-histidine + Water <-> L-alanine + L-histidine in the cytosol. Hydrolysis of L-alanyl-L-histidine (EC 3.4.11.23), encoded by ECPA10_RS01220 or ECPA10_RS28930 or ECPA10_RS18475 or ECPA10_RS06115 or ECPA10_RS01790 or (ECPA10_RS30425 or ECPA10_RS30430) or ECPA10_RS19160 or (ECPA10_RS29235 or ECPA10_RS30430 or ECPA10_RS30425).
- L-alanyl-L-leucine + Water <-> L-alanine + L-leucine in the cytosol. Hydrolysis of L-alanyl-L-leucine (EC 3.4.11.23), encoded by ECPA10_RS01220 or ECPA10_RS28930 or ECPA10_RS18475 or ECPA10_RS06115 or ECPA10_RS01790 or (ECPA10_RS30430 or ECPA10_RS30425) or ECPA10_RS19160 or (ECPA10_RS29235 or ECPA10_RS30430 or ECPA10_RS30425).
- L-alanyl-L-threonine + Water <-> L-alanine + L-threonine in the cytosol. Hydrolysis of L-alanyl-L-threonine (EC 3.4.11.23), encoded by ECPA10_RS01220 or ECPA10_RS28930 or ECPA10_RS18475 or ECPA10_RS06115 or ECPA10_RS01790 or (ECPA10_RS30430 or ECPA10_RS30425) or ECPA10_RS19160 or (ECPA10_RS29235 or ECPA10_RS30430 or ECPA10_RS30425).
- Water + L-methionyl-L-alanine <-> L-alanine + L-methionine in the cytosol. Hydrolysis of L-methionyl-L-alanine (EC 3.4.11.23), encoded by ECPA10_RS01220 or ECPA10_RS28930 or ECPA10_RS18475 or ECPA10_RS06115 or ECPA10_RS01790 or (ECPA10_RS30430 or ECPA10_RS30425) or ECPA10_RS19160 or (ECPA10_RS29235 or ECPA10_RS30430 or ECPA10_RS30425).
- Glycyl-L-methionine + Water <-> Glycine + L-methionine in the cytosol. Hydrolysis of Glycyl-L-methionine (EC 3.4.11.23), encoded by ECPA10_RS01220 or ECPA10_RS28930 or ECPA10_RS18475 or ECPA10_RS06115 or ECPA10_RS01790 or (ECPA10_RS30425 or ECPA10_RS30430) or ECPA10_RS19160 or (ECPA10_RS30425 or ECPA10_RS30430 or ECPA10_RS29235).
- Glycyl-L-asparagine + Water <-> L-asparagine + Glycine in the cytosol. Hydrolysis of Glycyl-L-asparagine (EC 3.4.11.23), encoded by ECPA10_RS01220 or ECPA10_RS28930 or ECPA10_RS18475 or ECPA10_RS06115 or ECPA10_RS01790 or (ECPA10_RS30425 or ECPA10_RS30430) or ECPA10_RS19160 or (ECPA10_RS29235 or ECPA10_RS30425 or ECPA10_RS30430).
- Glycyl-L-aspartate + Water <-> L-aspartate + Glycine in the cytosol. Hydrolysis of Glycyl-L-aspartate (EC 3.4.11.23), encoded by ECPA10_RS01220 or ECPA10_RS28930 or ECPA10_RS18475 or ECPA10_RS06115 or ECPA10_RS01790 or (ECPA10_RS30425 or ECPA10_RS30430) or ECPA10_RS19160 or (ECPA10_RS30430 or ECPA10_RS30425 or ECPA10_RS29235).
- Glycyl-L-glutamine + Water <-> L-glutamine + Glycine in the cytosol. Hydrolysis of Glycyl-L-glutamine (EC 3.4.11.23), encoded by ECPA10_RS01220 or ECPA10_RS28930 or ECPA10_RS18475 or ECPA10_RS06115 or ECPA10_RS01790 or (ECPA10_RS30430 or ECPA10_RS30425) or ECPA10_RS19160 or (ECPA10_RS30425 or ECPA10_RS30430 or ECPA10_RS29235).
- Glycyl-L-glutamate + Water <-> L-glutamate + Glycine in the cytosol. Hydrolysis of Glycyl-L-glutamate (EC 3.4.11.23), encoded by ECPA10_RS01220 or ECPA10_RS28930 or ECPA10_RS18475 or ECPA10_RS06115 or ECPA10_RS01790 or (ECPA10_RS30430 or ECPA10_RS30425) or ECPA10_RS19160 or (ECPA10_RS30430 or ECPA10_RS30425 or ECPA10_RS29235).
- Glycylleucine + Water <-> Glycine + L-leucine in the cytosol. Hydrolysis of Glycylleucine (EC 3.4.11.2), encoded by ECPA10_RS01220 or ECPA10_RS28930 or ECPA10_RS18475 or ECPA10_RS06115 or ECPA10_RS01790 or (ECPA10_RS30425 or ECPA10_RS30430) or ECPA10_RS19160 or (ECPA10_RS29235 or ECPA10_RS30430 or ECPA10_RS30425).
- Glycylphenylalanine + Water <-> Glycine + L-phenylalanine in the cytosol. Hydrolysis of Glycylphenylalanine (EC 3.4.11.2), encoded by ECPA10_RS01220 or ECPA10_RS28930 or ECPA10_RS18475 or ECPA10_RS06115 or ECPA10_RS01790 or (ECPA10_RS30425 or ECPA10_RS30430) or ECPA10_RS19160 or (ECPA10_RS30425 or ECPA10_RS30430 or ECPA10_RS29235).
- Glycylproline + Water <-> Glycine + L-proline in the cytosol. Hydrolysis of Prolylglycine (EC 3.4.13.18), encoded by ECPA10_RS01220 or ECPA10_RS28930 or ECPA10_RS18475 or ECPA10_RS06115 or ECPA10_RS01790 or (ECPA10_RS30430 or ECPA10_RS30425) or ECPA10_RS19160 or (ECPA10_RS30430 or ECPA10_RS30425 or ECPA10_RS29235).
- Glycyl-L-tyrosine + Water <-> Glycine + L-tyrosine in the cytosol. Hydrolysis of Glycyl-L-tyrosine (EC 3.4.11.23), encoded by ECPA10_RS01220 or ECPA10_RS28930 or ECPA10_RS18475 or ECPA10_RS06115 or ECPA10_RS01790 or (ECPA10_RS30425 or ECPA10_RS30430) or ECPA10_RS19160 or (ECPA10_RS29235 or ECPA10_RS30425 or ECPA10_RS30430).
- Gly-Cys + Water -> L-cysteine + Glycine in the cytosol. Gly-Cys aminopeptidase, encoded by ECPA10_RS01220 or ECPA10_RS28930 or ECPA10_RS18475 or ECPA10_RS06115 or ECPA10_RS01790 or (ECPA10_RS30430 or ECPA10_RS30425) or ECPA10_RS19160 or (ECPA10_RS30425 or ECPA10_RS30430 or ECPA10_RS29235).